# Methane metabolism - Paracoccus sp. AK26
KEGG pathway paak00680
Organism: Paracoccus sp. AK26 (Prokaryotes > Bacteria > Alphaproteobacteria > Paracoccus)
Projected from a reference pathway through KEGG orthologs, so not all of it need apply to this organism.
Class: Metabolism > Energy metabolism

Serine biosynthesis, glycerate-3P => serine (module M00020, complete in this genome):
Step 1: 3-Phospho-D-glycerate => 3-Phosphonooxypyruvate. 3-Phospho-D-glycerate + NAD+ <=> 3-Phosphonooxypyruvate + NADH + H+ (R01513, EC 1.1.1.95). Catalysed by D-3-phosphoglycerate dehydrogenase / 2-oxoglutarate reductase: FIU66_00725.
Step 2: 3-Phosphonooxypyruvate => O-Phospho-L-serine. O-Phospho-L-serine + 2-Oxoglutarate <=> 3-Phosphonooxypyruvate + L-Glutamate (R04173, EC 2.6.1.52). Catalysed by phosphoserine aminotransferase: FIU66_00730.
Step 3: O-Phospho-L-serine => L-Serine. O-Phospho-L-serine + H2O <=> L-Serine + Orthophosphate (R00582, EC 3.1.3.3). Catalysed by phosphoserine phosphatase: serB (FIU66_13280).

Formaldehyde assimilation, serine pathway (module M00346, partly present):
Step 1: Glycine => L-Serine. 5,10-Methylenetetrahydrofolate + Glycine + H2O <=> Tetrahydrofolate + L-Serine (R00945, EC 2.1.2.1). Catalysed by glycine hydroxymethyltransferase: FIU66_07450.
Step 2: L-Serine => Hydroxypyruvate. L-Serine + Glyoxylate <=> Hydroxypyruvate + Glycine (R00588, EC 2.6.1.45). Catalysed by alanine-glyoxylate transaminase / serine-glyoxylate transaminase / serine-pyruvate transaminase: FIU66_02790, FIU66_05595.
Step 3: Hydroxypyruvate => D-Glycerate. Reaction R01388. No gene is listed for this step.
Step 4: D-Glycerate => 2-Phospho-D-glycerate. D-Glycerate + ATP <=> 2-Phospho-D-glycerate + ADP (R08572, EC 2.7.1.165). Catalysed by glycerate 2-kinase: FIU66_00240.
Step 5: 2-Phospho-D-glycerate <=> Phosphoenolpyruvate. 2-Phospho-D-glycerate <=> Phosphoenolpyruvate + H2O (R00658, EC 4.2.1.11). Catalysed by enolase 1/2/3: FIU66_06445.
Step 6: Phosphoenolpyruvate => Oxaloacetate. Reaction R00345. No gene is listed for this step.
Step 7: Oxaloacetate => (S)-Malate. (S)-Malate + NAD+ <=> Oxaloacetate + NADH + H+ (R00342, EC 1.1.1.37). Catalysed by malate dehydrogenase: mdh (FIU66_10040).
Step 8: (S)-Malate => L-Malyl-CoA. Reaction R01256. No gene is listed for this step.
Step 9: L-Malyl-CoA => Glyoxylate. L-Malyl-CoA <=> Acetyl-CoA + Glyoxylate (R00473, EC 4.1.3.24). Catalysed by malyl-CoA/(S)-citramalyl-CoA lyase: FIU66_06855.
Step 10: Glyoxylate => Glycine. Reaction R00588 (FIU66_02790, FIU66_05595), as in step 2 of module M00346.

Formaldehyde assimilation, xylulose monophosphate pathway (module M00344, partly present):
Step 1: Formaldehyde => Glycerone. Reaction R01440. No gene is listed for this step.
Step 2: Glycerone => Glycerone phosphate. Reaction R01011. No gene is listed for this step.
Step 3: Glycerone phosphate <=> D-Fructose 1,6-bisphosphate. D-Fructose 1,6-bisphosphate <=> Glycerone phosphate + D-Glyceraldehyde 3-phosphate (R01068, EC 4.1.2.13). Catalysed by fructose-bisphosphate aldolase, class II: FIU66_08985.
Step 4: D-Fructose 1,6-bisphosphate => D-Fructose 6-phosphate. D-Fructose 1,6-bisphosphate + H2O <=> D-Fructose 6-phosphate + Orthophosphate (R00762, EC 3.1.3.11). Catalysed by fructose-1,6-bisphosphatase I: FIU66_08990; fructose-1,6-bisphosphatase II / sedoheptulose-1,7-bisphosphatase: glpX (FIU66_12420).

Further reactions:
Acetate <=> Acetyl phosphate. ATP + Acetate <=> ADP + Acetyl phosphate (R00315, EC 2.7.2.1). Catalysed by acetate kinase: FIU66_15930, FIU66_15645.
Acetyl phosphate <=> Acetyl-CoA. Acetyl-CoA + Orthophosphate <=> CoA + Acetyl phosphate (R00230, EC 2.3.1.8). Catalysed by phosphate acetyltransferase: FIU66_15640, FIU66_15935.
Acetate <=> Acetyl-CoA. ATP + Acetate + CoA <=> AMP + Diphosphate + Acetyl-CoA (R00235, EC 6.2.1.1). Catalysed by acetyl-CoA synthetase: acs (FIU66_16105), acs (FIU66_00885), acs (FIU66_03795).
(2R)-3-Sulfolactate => 3-Sulfopyruvate. (2R)-3-Sulfolactate + NAD+ <=> 3-Sulfopyruvate + NADH + H+ (R07136, EC 1.1.1.37). Catalysed by malate dehydrogenase: mdh.
D-Fructose 6-phosphate => D-Fructose 1,6-bisphosphate. ATP + D-Fructose 6-phosphate <=> ADP + D-Fructose 1,6-bisphosphate (R00756, EC 2.7.1.11). Catalysed by 6-phosphofructokinase 2: FIU66_02820.
Methanol => Formaldehyde. Methanol + 2 Ferricytochrome cL <=> Formaldehyde + 2 Ferrocytochrome cL + 2 H+ (R01146, EC 1.1.2.10). Catalysed by lanthanide-dependent methanol dehydrogenase: FIU66_13715.
L-Serine => 5,10-Methylenetetrahydromethanopterin. L-Serine + 5,6,7,8-Tetrahydromethanopterin <=> 5,10-Methylenetetrahydromethanopterin + Glycine + H2O (R09099, EC 2.1.2.1). Catalysed by glycine hydroxymethyltransferase: FIU66_07450.
2-Phospho-D-glycerate <=> 3-Phospho-D-glycerate (R01518, EC 5.4.2.12). Catalysed by 2,3-bisphosphoglycerate-independent phosphoglycerate mutase: FIU66_01720.
Formate => CO2. Formate + NAD+ <=> H+ + CO2 + NADH (R00519, EC 1.17.1.9). Catalysed by formate dehydrogenase major subunit: fdnG (FIU66_05275), FIU66_06275; formate dehydrogenase iron-sulfur subunit: fdxH (FIU66_05270), FIU66_06270; formate dehydrogenase subunit delta: FIU66_06285; formate dehydrogenase subunit gamma: FIU66_05265, FIU66_06265.
Formaldehyde <=> S-(Hydroxymethyl)glutathione. Glutathione + Formaldehyde <=> S-(Hydroxymethyl)glutathione (R06982, EC 4.4.1.22). Catalysed by S-(hydroxymethyl)glutathione synthase: gfa (FIU66_13740).
S-(Hydroxymethyl)glutathione => S-Formylglutathione. S-(Hydroxymethyl)glutathione + NAD+ <=> S-Formylglutathione + NADH + H+ (R06983, EC 1.1.1.284). Catalysed by S-(hydroxymethyl)glutathione dehydrogenase / alcohol dehydrogenase: FIU66_13735.
S-Formylglutathione => Formate. S-Formylglutathione + H2O <=> Formate + Glutathione (R00527, EC 3.1.2.12). Catalysed by S-formylglutathione hydrolase: fghA (FIU66_13720).

Modules complete in this genome:
Serine biosynthesis, glycerate-3P => serine (M00020)
